One subsystem of SRR9206030.asm1 (Gibbons-Lab/2021_microbiome_course_data), a genome-scale metabolic model of an organism or community that the file does not name: 15 reactions and 17 genes.
The model file names no subsystems; reactions are grouped by the subsystem or pathway that their identifiers have in BiGG, VMH, KEGG or MetaCyc, so a group may be only a fragment of its pathway.

1. Glucose 6-phosphate dehydrogenase, EC 1.1.1.363, 1.1.1.49
   D-Glucose 6-phosphate + NADP+ <=> 6-phospho-D-glucono-1,5-lactone + H+ + NADPH  (cytosol)
   Genes: k141_70_87

2. 6-phosphogluconolactonase, EC 3.1.1.31
   6-phospho-D-glucono-1,5-lactone + H2O => 6-Phospho-D-gluconate + H+  (cytosol)
   Genes: k141_70_87 or k141_70_88 or k141_74_93

3. 6-phosphogluconate dehydratase, EC 4.2.1.12
   6-Phospho-D-gluconate => 2-Dehydro-3-deoxy-D-gluconate 6-phosphate + H2O  (cytosol)
   Genes: k141_26_103

4. 2-dehydro-3-deoxy-phosphogluconate aldolase, EC 4.1.2.14, 4.1.2.55
   2-Dehydro-3-deoxy-D-gluconate 6-phosphate => Glyceraldehyde 3-phosphate + Pyruvate  (cytosol)
   Genes: k141_94_55

5. Transaldolase, EC 2.2.1.2
   Glyceraldehyde 3-phosphate + Sedoheptulose 7-phosphate <=> D-Erythrose 4-phosphate + D-Fructose 6-phosphate  (cytosol)
   Genes: k141_86_120

6. Sedoheptulose 1,7-bisphosphate D-glyceraldehyde-3-phosphate-lyase, EC 4.1.2.13
   Sedoheptulose 1,7-bisphosphate <=> Dihydroxyacetone phosphate + D-Erythrose 4-phosphate  (cytosol)
   Genes: k141_86_60

7. Transketolase, EC 2.2.1.1
   D-Erythrose 4-phosphate + D-Xylulose 5-phosphate <=> D-Fructose 6-phosphate + Glyceraldehyde 3-phosphate  (cytosol)
   Genes: k141_76_4

8. Transketolase, EC 2.2.1.1
   Alpha-D-Ribose 5-phosphate + D-Xylulose 5-phosphate <=> Glyceraldehyde 3-phosphate + Sedoheptulose 7-phosphate  (cytosol)
   Genes: k141_76_4

9. Phosphofructokinase (s7p), EC 2.7.1.11
   ATP + Sedoheptulose 7-phosphate => ADP + H+ + Sedoheptulose 1,7-bisphosphate  (cytosol)
   Genes: k141_120_45 or k141_26_119 or k141_27_212

10. Sedoheptulose-bisphosphatase, EC 3.1.3.11, 3.1.3.37
   H2O + Sedoheptulose 1,7-bisphosphate => Phosphate + Sedoheptulose 7-phosphate  (cytosol)
   Genes: k141_70_79

11. Phosphogluconate dehydrogenase, EC 1.1.1.351, 1.1.1.44
   6-Phospho-D-gluconate + NADP+ => CO2 + NADPH + D-Ribulose 5-phosphate  (cytosol)
   Genes: k141_70_86

12. Ribulose 5-phosphate 3-epimerase, EC 5.1.3.1
   D-Ribulose 5-phosphate <=> D-Xylulose 5-phosphate  (cytosol)
   Genes: k141_31_95

13. Ribose-5-phosphate isomerase, EC 5.3.1.6
   Alpha-D-Ribose 5-phosphate <=> D-Ribulose 5-phosphate  (cytosol)
   Genes: k141_26_159 or k141_76_3

14. Glucose 6 phosphate isomerase, EC 5.1.3.15, 5.3.1.9
   D-Glucose 6-phosphate <=> Beta D glucose 6 phosphate  (cytosol)
   Genes: k141_27_55

15. Beta-D-Glucose-6-phosphate NADP+ 1-oxoreductase, EC 1.1.1.363, 1.1.1.49
   Beta D glucose 6 phosphate + NADP+ => 6-phospho-D-glucono-1,5-lactone + H+ + NADPH  (cytosol)
   Genes: k141_70_87

Subsystem: Pentose phosphate pathway